One subsystem of AGORA2 Yersinia pseudotuberculosis IP 32953, a genome-scale metabolic model of Yersinia pseudotuberculosis IP 32953, version 2.01: 29 reactions and 44 genes.

1. S-(2-Hydroxyacyl)glutathione hydrolase
   H2O + S-(2-Hydroxyacyl)glutathione ⇌ 2-Hydroxy carboxylate + Reduced glutathione  (cytosol)
   Genes: WP_002209973.1

2. Lactoylglutathione Lyase, EC 4.4.1.5
   Reduced glutathione + methylglyoxal → (R)-S-lactoylglutathionate(1-)  (cytosol)
   Genes: gloA [WP_011192527.1] or BZ17_RS01405

3. Hydroxyacylglutathione Hydrolase, EC 3.1.2.6
   H2O + (R)-S-lactoylglutathionate(1-) → Reduced glutathione + H+ + D-lactate  (cytosol)
   Genes: (BZ17_RS19205 or gloB [WP_011192852.1]) or WP_002209973.1

4. D-Lactate dehydrogenase irreversible, EC 1.1.2.4, 1.1.2.5
   2 Ferricytochrome c + D-lactate → 2 Ferrocytochrome C + 2 H+ + Pyruvate  (cytosol)
   Genes: WP_038824601.1 or BZ17_RS07145 or BZ17_RS01640

5. 2-aceto-2-hydroxybutanoate synthase, EC 2.2.1.6
   2-Oxobutanoate + H+ + Pyruvate → (S)-2-Aceto-2-hydroxybutanoate + CO2  (cytosol)
   Genes: ilvB [WP_011192500.1]

6. D-Lactate Dehydrogenase, EC 1.1.1.28
   D-lactate + NAD+ ⇌ H+ + NADH + Pyruvate  (cytosol)
   Genes: (BZ17_RS01640 or BZ17_RS07145 or WP_038824601.1) or (BZ17_RS01640 or BZ17_RS07145 or WP_038824601.1)

7. pyruvate formate lyase, EC 2.3.1.54
   CoA + Pyruvate → Acetyl-CoA + Formate  (cytosol)
   Genes: BZ17_RS06120 or BZ17_RS06130

8. acetaldehyde dehydrogenase (acetylating), EC 1.2.1.10
   Acetaldehyde + CoA + NAD+ ⇌ Acetyl-CoA + H+ + NADH  (cytosol)
   Genes: BZ17_RS02385

9. Acetyl-CoA:carbon-dioxide ligase (ADP-forming), EC 6.4.1.2
   Acetyl-CoA + Carboxybiotin-carboxyl-carrier protein → Holocarboxylase (biotin covalent bound to Lys residue of apoC) + Malonyl-CoA  (cytosol)
   Genes: BZ17_RS21060 and BZ17_RS19075

10. Pyruvate-flavodoxin oxidoreductase (EC 1.2.7.-), EC 1.2.7.1
   Acetyl-CoA + CO2 + Reduced ferredoxin ⇌ CoA + Oxidized ferredoxin + H+ + Pyruvate  (cytosol)
   Genes: BZ17_RS01615

11. pyruvate oxidase, EC 1.2.2.2
   H2O + Pyruvate + Ubiquinone-8 → Acetate + CO2 + Ubiquinol-8  (cytosol)
   Genes: BZ17_RS06245

12. acetate kinase, EC 2.7.2.1
   Acetate + ATP ⇌ Acetyl phosphate + ADP  (cytosol)
   Genes: WP_011192678.1 or BZ17_RS21155

13. acylphosphatase (2), EC 3.6.1.7
   Acetyl phosphate + H2O → Acetate + H+ + phosphate  (cytosol)
   Genes: BZ17_RS05825

14. phosphotransacetylase, EC 2.3.1.8
   Acetyl-CoA + phosphate ⇌ Acetyl phosphate + CoA  (cytosol)
   Genes: pta [WP_002265141.1] or BZ17_RS21150

15. pyruvate oxidase, EC 1.2.3.3
   H+ + O2 + phosphate + Pyruvate → Acetyl phosphate + CO2 + Hydrogen peroxide  (cytosol)
   Genes: poxB [WP_011192046.1]

16. D-lactate dehydrogenase, EC 1.1.2.4
   D-lactate + Ubiquinone-8 → Pyruvate + Ubiquinol-8  (cytosol)
   Genes: BZ17_RS01640 or BZ17_RS07145 or WP_038824601.1

17. aldehyde dehydrogenase (aminoacetaldehyde, nad[c]), EC 1.2.1.3
   Aminoacetaldehyde + H2O + NAD+ ⇌ Glycine + 2 H+ + NADH  (cytosol)
   Genes: gapA [WP_002224141.1] or EL213_RS13445 [WP_011192024.1] or exaC [WP_011192485.1] or BZ17_RS01910

18. (R)-Acetoin racemase
   (R)-Acetoin ⇌ (S)-Acetoin  (cytosol)
   Genes: BZ17_RS15010 or rpe [WP_002215694.1]

19. 2-Oxogluterate synthase, EC 1.2.4.2, 1.8.1.4, 2.3.1.61
   CO2 + NADH + Succinyl-CoA → 2-Oxoglutarate + CoA + NAD+  (cytosol)
   Genes: BZ17_RS07555 or BZ17_RS07550

20. alcohol dehydrogenase (glycerol), EC 1.1.1.1
   D-Glyceraldehyde + H+ + NADH ⇌ Glycerol + NAD+  (cytosol)
   Genes: EL213_RS07395 [WP_024063275.1] or EL213_RS01195 [WP_011193221.1] or BZ17_RS02385

21. Lactaldehyde Dehydrogenase, EC 1.2.1.22
   H2O + (S)-lactaldehyde + NAD+ → 2 H+ + L-lactate + NADH  (cytosol)
   Genes: BZ17_RS11680

22. S lactate acetaldehyde lyase formate forming
   L-lactate → Acetaldehyde + Formate  (cytosol)
   Genes: BZ17_RS06410 or BZ17_RS15760 or BZ17_RS10600

23. L-Lactate dehydrogenase, irreversible
   2 Ferricytochrome c + L-lactate → 2 Ferrocytochrome C + 2 H+ + Pyruvate  (cytosol)
   Genes: BZ17_RS05215

24. L-Lactate dehydrogenase (ubiquinone), EC 1.1.2.3
   L-lactate + Ubiquinone-8 → Pyruvate + Ubiquinol-8  (cytosol)
   Genes: BZ17_RS05215

25. L-Lactate dehydrogenase (menaquinone), EC 1.1.2.3
   L-lactate + Menaquinone 8 → Menaquinol 8 + Pyruvate  (cytosol)
   Genes: BZ17_RS05215

26. Lactaldehyde reductase (glycolaldehyde)
   glycolaldehyde + H+ + NADH ⇌ 1,2-Ethanediol + NAD+  (cytosol)
   Genes: fucO [WP_011191599.1]

27. Malic Enzyme (NADP), EC 1.1.1.40
   L-malate + NADP+ → CO2 + NADPH + Pyruvate  (cytosol)
   Genes: BZ17_RS20305 or maeB [WP_011192757.1]

28. Methylglyoxal Synthase, EC 4.2.3.3
   Dihydroxyacetone phosphate → methylglyoxal + phosphate  (cytosol)
   Genes: BZ17_RS05850 or EL213_RS12685 [WP_002213060.1]

29. phosphoenolpyruvate carboxylase, EC 4.1.1.31
   CO2 + H2O + Phosphoenolpyruvate → H+ + Oxaloacetate + phosphate  (cytosol)
   Genes: BZ17_RS13235 or ppc [WP_011191467.1]

Subsystem: Pyruvate metabolism